One subsystem of 658086.0 (lanl/friendlyNets), a genome-scale metabolic model of Lachnospiraceae bacterium 3_1_57FAA_CT1: 58 reactions and 61 genes.
The model file names no subsystems; reactions are grouped by the subsystem or pathway that their identifiers have in BiGG, VMH, KEGG or MetaCyc, so a group may be only a fragment of its pathway.

reaction | equation | compartment | EC | gene rule | PMID
XTP pyrophosphohydrolase | XTP + H2O → XMP + PPi + 2 H+ | cytosol | 3.6.1.-, 3.6.1.19, 3.6.1.66 | EGN36481.1 | -
Xanthosine-5'-phosphate:L-glutamine amido-ligase (AMP-forming) | H2O + ATP + L-Glutamine + XMP → PPi + AMP + L-Glutamate + 3 H+ + GMP | cytosol | 6.3.5.2 | EGN41260.1 or EGN41157.1 or EGN41260.1 or EGN41157.1 | -
Guanosine 5'-monophosphate phosphohydrolase | GMP + H2O → Guanosine + Phosphate | cytosol | 3.1.3.5 | EGN48108.1 or EGN41759.1 or EGN43236.1 or EPC05203.1 or EGN32282.1 | -
guanosine:phosphate alpha-D-ribosyltransferase | Phosphate + Guanosine ⇌ Guanine + Ribose 1-phosphate | cytosol | 2.4.2.1, 2.4.2.15 | EGN40798.1 | -
GMP:diphosphate 5-phospho-alpha-D-ribosyltransferase | PRPP + Guanine → PPi + H+ + GMP | cytosol | 2.4.2.22, 2.4.2.7, 2.4.2.8 | EGN30692.1 | -
ATP:GMP phosphotransferase | ATP + H+ + GMP ⇌ ADP + GDP | cytosol | 2.7.4.8 | EGN34131.1 or EPC05127.1 | -
Deoxyguanosine:orthophosphate ribosyltransferase | Phosphate + Deoxyguanosine ⇌ Guanine + deoxyribose-1-phosphate | cytosol | 2.4.2.1, 2.4.2.4 | EGN40798.1 | -
Guanosine ribohydrolase | H2O + Guanosine ⇌ D-Ribose + Guanine | cytosol | 3.2.2.1, 3.2.2.8 | EGN33031.1 or EGN38773.1 or EGN33053.1 | -
Xanthosine ribohydrolase | Xanthosine + H2O ⇌ D-Ribose + XAN | cytosol | 3.2.2.1, 3.2.2.8 | EGN33031.1 or EGN38773.1 or EGN33053.1 | -
Inosine ribohydrolase | H2O + Inosine ⇌ D-Ribose + HYXN | cytosol | 3.2.2.1, 3.2.2.2, 3.2.2.8 | EGN33031.1 or EGN38773.1 or EGN33053.1 | -
IMP:diphosphate phospho-D-ribosyltransferase | PRPP + HYXN → IMP + PPi + H+ | cytosol | 2.4.2.8 | EGN30692.1 | -
IMP:L-aspartate ligase (GDP-forming) | GTP + L-Aspartate + IMP → Phosphate + GDP + 2 H+ + Adenylosuccinate | cytosol | 6.3.4.4 | EGN43519.1 | -
N6-(1,2-dicarboxyethyl)AMP AMP-lyase (fumarate-forming) | Adenylosuccinate ⇌ Fumarate + AMP | cytosol | 4.3.2.2 | EGN43383.1 or EGN43383.1 | -
1-(5'-Phosphoribosyl)-5-amino-4-(N-succinocarboxamide)-imidazole AMP-lyase | SAICAR ⇌ H+ + Fumarate + AICAR | cytosol | 4.3.2.2 | EGN43383.1 | -
1-(5'-Phosphoribosyl)-5-amino-4-imidazolecarboxamide:pyrophosphate phosphoribosyltransferase | AICAR + PPi + H+ ⇌ 5-Amino-4-imidazolecarboxyamide + PRPP | cytosol | 2.4.2.7 | EGN42734.1 or EGN39933.1 | -
AMP:diphosphate phospho-D-ribosyltransferase | Adenine + PRPP → PPi + AMP + H+ | cytosol | 2.4.2.7, 2.4.2.8 | EGN42734.1 or EGN39933.1 | -
5-phosphoribosylamine:diphosphate phospho-alpha-D-ribosyltransferase (glutamate-amidating) | H2O + L-Glutamine + PRPP → 5-Phosphoribosylamine + PPi + L-Glutamate + H+ | cytosol | 2.4.2.14 | EGN46863.1 or EGN43384.1 | -
5-Phospho-D-ribosylamine:glycine ligase (ADP-forming) | ATP + Glycine + 5-Phosphoribosylamine → ADP + Phosphate + H+ + GAR | cytosol | 6.3.4.13 | EGN38480.1 | -
10-Formyltetrahydrofolate:5'-phosphoribosylglycinamide formyltransferase | 10-Formyltetrahydrofolate + GAR ⇌ H+ + Tetrahydrofolate + N-Formyl-GAR | cytosol | 2.1.2.2 | EGN38481.1 | -
10-Formyltetrahydrofolate:5'-phosphoribosyl-5-amino-4-imidazolecarboxamide formyltransferase | 10-Formyltetrahydrofolate + AICAR ⇌ Tetrahydrofolate + FAICAR | cytosol | 2.1.2.3 | EGN35830.1 | -
IMP 1,2-hydrolase (decyclizing) | H2O + IMP ⇌ FAICAR | cytosol | 2.1.2.3, 3.5.4.10 | EGN35831.1 | -
5'-Phosphoribosylformylglycinamide:L-glutamine amido-ligase (ADP-forming) | H2O + ATP + L-Glutamine + N-Formyl-GAR → ADP + Phosphate + L-Glutamate + H+ + 5'-Phosphoribosylformylglycinamidine | cytosol | 6.3.5.3 | EGN38689.1 and EGN38689.1 | -
2-(Formamido)-N1-(5-phosphoribosyl)acetamidine cyclo-ligase (ADP-forming) | 5'-Phosphoribosylformylglycinamidine + ATP → AIR + ADP + Phosphate + H+ | cytosol | 6.3.3.1 | EGN34678.1 or EGN38482.1 | -
Inosine 5'-monophosphate phosphohydrolase | H2O + IMP → Phosphate + Inosine | cytosol | 3.1.3.5, 3.1.3.99 | EGN48108.1 or EGN43236.1 or EPC05203.1 or EGN32282.1 or EGN41759.1 | -
inosine:phosphate alpha-D-ribosyltransferase | Phosphate + Inosine ⇌ Ribose 1-phosphate + HYXN | cytosol | 2.4.2.1, 2.4.2.15 | EGN40798.1 | -
Deoxyinosine:orthophosphate ribosyltransferase | Deoxyinosine + Phosphate ⇌ HYXN + deoxyribose-1-phosphate | cytosol | 2.4.2.1, 2.4.2.4 | EGN40798.1 | -
Deoxyadenosine:orthophosphate ribosyltransferase | Deoxyadenosine + Phosphate ⇌ Adenine + deoxyribose-1-phosphate | cytosol | 2.4.2.1 | EGN40798.1 | -
Adenosine:phosphate alpha-D-ribosyltransferase | Phosphate + Adenosine ⇌ Adenine + Ribose 1-phosphate | cytosol | 2.4.2.1 | EGN40798.1 | -
Xanthosine:orthophosphate ribosyltransferase | Phosphate + Xanthosine ⇌ XAN + Ribose 1-phosphate | cytosol | 2.4.2.-, 2.4.2.1 | EGN40798.1 | -
IMP:NAD+ oxidoreductase | H2O + NAD + IMP ⇌ NADH + H+ + XMP | cytosol | 1.1.1.205 | EGN35304.1 or EGN33535.1 | -
Xanthosine 5'-phosphate phosphohydrolase | H2O + XMP → Phosphate + Xanthosine | cytosol | 3.1.3.5 | EGN48108.1 or EGN41759.1 or EGN43236.1 or EPC05203.1 or EGN32282.1 | -
guanosine-3',5'-bis(diphosphate) 3'-diphosphohydrolase | Guanosine 3',5'-bis(diphosphate) + H2O → GDP + PPi | cytosol | 3.1.7.2 | EGN42733.1 | -
Inosine 5'-triphosphate pyrophosphohydrolase | ITP + H2O → PPi + 2 H+ + IMP | cytosol | 3.6.1.-, 3.6.1.19, 3.6.1.8 | EGN36481.1 | -
ATP:AMP phosphotransferase | ATP + AMP + H+ ⇌ 2 ADP | cytosol | 2.7.4.3 | EGN47965.1 | -
2'-Deoxyguanosine 5'-monophosphate phosphohydrolase | dGMP + H2O → Deoxyguanosine + Phosphate | cytosol | 3.1.3.5 | EGN41759.1 or EGN43236.1 or EPC05203.1 or EGN32282.1 or EGN48108.1 | -
dGTP triphosphohydrolase | H2O + dGTP ⇌ Deoxyguanosine + Triphosphate | cytosol | 3.1.5.1 | EGN36889.1 or EGN30643.1 | -
2'-Deoxyguanosine 5'-triphosphate:oxydized-thioredoxin 2'-oxidoreductase | GTP + trdrd → H2O + dGTP + trdox | cytosol | 1.17.4.2 | EGN37719.1 or EGN40818.1 | -
dGTP:pyruvate 2-O-phosphotransferase | dGTP + Pyruvate ⇌ dGDP + Phosphoenolpyruvate + H+ | cytosol | 2.7.1.40 | EGN34133.1 | -
dATP:pyruvate 2-O-phosphotransferase | Pyruvate + dATP ⇌ Phosphoenolpyruvate + H+ + dADP | cytosol | 2.7.1.40 | EGN34133.1 | -
ATP:dAMP phosphotransferase | dAMP + ATP + H+ ⇌ ADP + dADP | cytosol | 2.7.4.11, 2.7.4.3 | EGN47965.1 | -
ATP:(d)GMP phosphotransferase | ATP + H+ + dGMP ⇌ ADP + dGDP | cytosol | 2.7.4.12, 2.7.4.8 | EPC05127.1 | -
Adenosine 5'-monophosphate phosphohydrolase | H2O + AMP → Adenosine + Phosphate | cytosol | 3.1.3.5 | EGN48108.1 or EGN43236.1 or EPC05203.1 or EGN32282.1 | -
P1,P4-bis(5'-adenosyl)-tetraphosphate adenylohydrolase | AppppA + H2O ⇌ ATP + AMP + H+ | cytosol | 3.6.1.17, 3.6.1.61 | EGN40364.1 | -
5-carboxyamino-1-(5-phospho-D-ribosyl)imidazole carboxymutase | 5-phosphoribosyl-5-carboxyaminoimidazole ⇌ 5'-Phosphoribosyl-4-carboxy-5-aminoimidazole | cytosol | 5.4.99.18 | EGN38483.1 | -
1-(5-Phosphoribosyl)-5-amino-4-carboxyimidazole:L-aspartate ligase (ADP-forming) | 5'-Phosphoribosyl-4-carboxy-5-aminoimidazole + ATP + L-Aspartate → SAICAR + ADP + Phosphate + H+ | cytosol | 6.3.2.6 | EGN43385.1 or EGN34677.1 | -
ADPribose ribophosphohydrolase | ADPribose + H2O → AMP + 2 H+ + ribose-5-phosphate | cytosol | 3.6.1.-, 3.6.1.13, 3.6.1.21 | EGN40264.1 or EGN36899.1 | -
2'-Deoxyadenosine 5'-diphosphate:oxidized-thioredoxin 2'-oxidoreductase | ADP + trdrd → H2O + dADP + trdox | cytosol | 1.17.4.1 | EGN31476.1 or EGN31477.1 | -
GTP:pyruvate 2-O-phosphotransferase | Pyruvate + GTP → GDP + Phosphoenolpyruvate + H+ | cytosol | 2.7.1.40 | EGN34133.1 | -
ATP:GTP 3'-diphosphotransferase | ATP + GTP → Guanosine 5'-triphosphate,3'-diphosphate + AMP + 2 H+ | cytosol | 2.7.6.5 | EGN41151.2 or EGN47606.1 or EGN30644.1 or EGN42733.1 | -
Urea amidohydrolase | H2O + 2 H+ + Urea → CO2 + 2 NH3 | cytosol | 3.5.1.5 | (EGN35047.1 and EGN35046.1 and EGN35048.1) or (EGN35050.1 and EGN35051.1 and EGN35052.1) | -
GTP phosphohydrolase (vesicle-releasing) | H2O + GTP → Phosphate + GDP + H+ | cytosol | 3.6.1.15, 3.6.1.5, 3.6.5.1 | EGN41054.1 or EGN46371.2 or EGN44093.1 | -
2'-Deoxyadenosine 5'-monophosphate phosphohydrolase | H2O + dAMP → Phosphate + Deoxyadenosine | cytosol | 3.1.3.5 | EGN48108.1 or EGN41759.1 or EGN43236.1 or EPC05203.1 or EGN32282.1 | -
2'-Deoxyguanosine 5'-diphosphate:oxidized-thioredoxin 2'-oxidoreductase | GDP + trdrd → H2O + dGDP + trdox | cytosol | 1.17.4.1 | EGN31476.1 or EGN31477.1 or EGN34641.1 or EGN47279.1 or EGN36118.1 | -
ATP:carbamate phosphotransferase | ATP + CO2 + NH3 ⇌ ADP + 2 H+ + Carbamoylphosphate | cytosol | 2.7.2.2 | EGN42348.1 | -
2'-Deoxyinosine-5'-triphosphate pyrophosphohydrolase | dITP + H2O → dIMP + PPi + 2 H+ | cytosol | 3.6.1.-, 3.6.1.19 | EGN36481.1 | -
2'-Deoxyadenosine 5'-triphosphate:oxydized-thioredoxin 2'-oxidoreductase | ATP + trdrd → H2O + dATP + trdox | cytosol | 1.17.4.2 | EGN37719.1 or EGN40818.1 | -
rxn04457 | 5-Hydroxy-2-oxo-4-ureido-2,5-dihydro-1H-imidazole-5-carboxylate → (R)-Allantoin + CO2 | cytosol | - | - | -
ATP:GDP phosphotransferase | ATP + GDP → ADP + GTP | cytosol | 2.7.4.6 | - | -

Genes: EGN30692.1, EGN40798.1, EGN43383.1, EGN42734.1, EGN39933.1, EGN36481.1, EGN42733.1, EGN47965.1, EGN48108.1, EGN41759.1, EGN43236.1, EPC05203.1, EGN32282.1, EGN34133.1, EGN41260.1, EGN41157.1, EGN37719.1, EGN40818.1, EGN33031.1, EGN38773.1, EGN33053.1, EGN46863.1, EGN43384.1, EGN43519.1, EGN36889.1, EGN30643.1, EPC05127.1, EGN40364.1, EGN43385.1, EGN34677.1, EGN35831.1, EGN38483.1, EGN40264.1, EGN36899.1, EGN38480.1, EGN31476.1, EGN31477.1, EGN41151.2, EGN47606.1, EGN30644.1, EGN35047.1, EGN35046.1, EGN35048.1, EGN35050.1, EGN35051.1, EGN35052.1, EGN34678.1, EGN38482.1, EGN35830.1, EGN35304.1, EGN33535.1, EGN41054.1, EGN46371.2, EGN44093.1, EGN38689.1, EGN34641.1, EGN47279.1, EGN36118.1, EGN42348.1, EGN38481.1, EGN34131.1

Subsystem: Purine metabolism